Inorganic Ion Transport and Metabolism in Paenibacillus tuaregi Marseille P2472
Subsystem of EMBL GEMs Paenibacillus tuaregi Marseille P2472, a genome-scale metabolic model of Paenibacillus tuaregi Marseille P2472. It holds 25 reactions and 15 genes.
The model file names no subsystems; reactions are grouped by the subsystem or pathway that their identifiers have in BiGG, VMH, KEGG or MetaCyc, so a group may be only a fragment of its pathway.

- Calcium [cytosol] + H+ [periplasm] => H+ [cytosol] + Calcium [periplasm]. Calcium (Ca+2) transport out via proton antiport (periplasm), encoded by WP_068616733.1.
- H+ [cytosol] + 2 Chloride [periplasm] => 2 Chloride [cytosol] + H+ [periplasm]. Chloride transport out via proton antiport (2:1) (periplasm), encoded by WP_082927120.1.
- ATP [cytosol] + Co2+ [cytosol] + H2O [cytosol] => ADP [cytosol] + H+ [cytosol] + Phosphate [cytosol] + Co2+ [periplasm]. Cobalt (Co+2) ABC transporter (periplasm), encoded by WP_068612697.1 or WP_068622509.1.
- 4 Cu+ + 4 H+ + O2 => 4 Cu2+ + 2 H2O in the periplasm. Cuprous Oxidase (Cu+1) (EC 1.16.3), encoded by WP_068617695.1.
- Cu2+ [periplasm] => Cu2+ [cytosol]. Copper transport in via permease (no H+), no gene assigned.
- ATP [cytosol] + Cu2+ [cytosol] + H2O [cytosol] => ADP [cytosol] + H+ [cytosol] + Phosphate [cytosol] + Cu2+ [periplasm]. Copper (Cu+2) ABC transporter (periplasm) (EC 3.6.3.4), encoded by WP_068612697.1.
- Reduced FMN + Isethionic acid + O2 => FMN + Glycolaldehyde + H+ + H2O + Sulfite in the cytosol. FMNH2-dependent monooxygenase (EC 1.14.14.5), encoded by WP_068619828.1.
- Reduced FMN + Methanesulfonate + O2 => Formaldehyde + FMN + H+ + H2O + Sulfite in the cytosol. FMNH2-dependent monooxygenase (methanesulfonate) (EC 1.14.14.5), encoded by WP_068619828.1.
- Ethanesulfonate + Reduced FMN + O2 => Acetaldehyde + FMN + H+ + H2O + Sulfite in the cytosol. FMNH2-dependent monooxygenase (ethanesulfonate), encoded by WP_068619828.1.
- ATP [cytosol] + H2O [cytosol] + Fe2+ [periplasm] => ADP [cytosol] + Fe2+ [cytosol] + H+ [cytosol] + Phosphate [cytosol]. Iron (II) transport via ABC system (periplasm), encoded by WP_068618574.1.
- 4 Fe2+ + 4 H+ + O2 => 4 Fe3+ + 2 H2O in the periplasm. Ferroxidase (EC 1.16.3.1), encoded by WP_068617695.1.
- ATP [cytosol] + H2O [cytosol] + Hg2+ [cytosol] => ADP [cytosol] + H+ [cytosol] + Phosphate [cytosol] + Hg2+ [periplasm]. Mercury (Hg+2) ABC transporter (periplasm), encoded by WP_068612697.1.
- ATP [cytosol] + H2O [cytosol] + Magnesium [periplasm] => ADP [cytosol] + H+ [cytosol] + Magnesium [cytosol] + Phosphate [cytosol]. Magnesium (Mg+2) ABC transporter (ubtake, periplasm) (EC 3.6.3.2), encoded by WP_068613273.1.
- ATP [cytosol] + H2O [cytosol] + Molybdate [periplasm] => ADP [cytosol] + H+ [cytosol] + Molybdate [cytosol] + Phosphate [cytosol]. Molybdate transport via ABC system (periplasm) (EC 3.6.3.29), encoded by WP_068613833.1 and WP_068613839.1 and WP_068615466.1 and WP_089153525.1.
- Sodium [cytosol] + H+ [periplasm] => H+ [cytosol] + Sodium [periplasm]. Sodium transport out via proton antiport (cytoplasm to periplasm), encoded by WP_068614067.1 or WP_068618944.1.
- Ammonium [periplasm] <=> Ammonium [cytosol]. Ammonia reversible transport (periplasm), spontaneous (no gene).
- ATP [cytosol] + H2O [cytosol] + Nickel [cytosol] => ADP [cytosol] + H+ [cytosol] + Phosphate [cytosol] + Nickel [periplasm]. Nickle (Ni+2) ABC transporter (periplasm) (EC 3.6.3.24), encoded by WP_068612697.1.
- O2 [periplasm] <=> O2 [cytosol]. O2 transport via diffusion (periplasm), spontaneous (no gene).
- ATP [cytosol] + H2O [cytosol] + Sulfate [periplasm] => ADP [cytosol] + H+ [cytosol] + Phosphate [cytosol] + Sulfate [cytosol]. Sulfate transport via ABC system (periplasm) (EC 3.6.3.25), encoded by WP_068613833.1 and WP_068613839.1 and WP_068615466.1 and WP_089153525.1.
- ATP [cytosol] + H2O [cytosol] + Thiosulfate [periplasm] => ADP [cytosol] + H+ [cytosol] + Phosphate [cytosol] + Thiosulfate [cytosol]. Thiosulfate transport via ABC system (periplasm) (EC 3.6.3.25), encoded by WP_068613833.1 and WP_068613839.1 and WP_068615466.1 and WP_089153525.1.
- ATP [cytosol] + H2O [cytosol] + Zinc [cytosol] => ADP [cytosol] + H+ [cytosol] + Phosphate [cytosol] + Zinc [periplasm]. Zinc (Zn+2) ABC transporter, efflux (periplasm) (EC 3.6.3.5), encoded by WP_068612697.1.
- ATP [cytosol] + Cadmium [cytosol] + H2O [cytosol] => ADP [cytosol] + H+ [cytosol] + Phosphate [cytosol] + Cadmium [periplasm]. Cadmium (Cd+2) ABC transporter (periplasm) (EC 3.6.3.46), encoded by WP_068612697.1.
- Cadmium [periplasm] => Cadmium [cytosol]. Cadmium (+2) transport in via permease (no H+), no gene assigned.
- H+ [periplasm] + Potassium [periplasm] => H+ [cytosol] + Potassium [cytosol]. Potassium transport in via proton symport (periplasm), encoded by WP_068620080.1.
- Potassium [cytosol] + H+ [periplasm] => H+ [cytosol] + Potassium [periplasm]. Potassium transport out via proton antiport (periplasm), encoded by WP_068618944.1.

Genes: WP_068616733.1, WP_068612697.1, WP_082927120.1, WP_068622509.1, WP_068617695.1, WP_068619828.1, WP_068618574.1, WP_068620080.1, WP_068618944.1, WP_068613273.1, WP_068613833.1, WP_068613839.1, WP_068615466.1, WP_089153525.1, WP_068614067.1